fatty acid alpha-oxidation I (plants) in an organism or community that the file does not name
Subsystem of B_wexlerae (DriesClose/Validation-PaRMMoSaHN), a genome-scale metabolic model of an organism or community that the file does not name. It holds 24 reactions and 1 gene.

reaction | equation | compartment | EC | gene rule | PMID
2,5-dioxopentanoate:NADP+ 5-oxidoreductase | H2O + NADP + 2,5-Dioxopentanoate <=> 2 H+ + 2-Oxoglutarate + NADPH | cytosol | 1.2.1.3, 1.1.1.70 | KMAKEL_18435 | -
Acetaldehyde:NAD+ oxidoreductase | H2O + NAD + Acetaldehyde => 2 H+ + NADH + Acetate | cytosol | 1.2.1.3, 1.1.1.70 | KMAKEL_18435 | -
3-aminopropanal:NAD+ oxidoreductase | 2 H+ + NADH + beta-Alanine <=> H2O + NAD + 3-Aminopropanal | cytosol | 1.2.1.3, 1.1.1.70 | KMAKEL_18435 | -
D-Glyceraldehyde:NAD+ oxidoreductase | H2O + NAD + D-Glyceraldehyde => 2 H+ + NADH + Glycerate | cytosol | 1.2.1.3, 1.1.1.70 | KMAKEL_18435 | -
4-Aminobutyraldehyde:NAD+ oxidoreductase | H2O + NADP + 4-Aminobutanal => 2 H+ + NADPH + GABA | cytosol | 1.2.1.3, 1.1.1.70 | KMAKEL_18435 | -
4-aminobutanal:NAD+ 1-oxidoreductase | H2O + NAD + 4-Aminobutanal => 2 H+ + NADH + GABA | cytosol | 1.2.1.3, 1.1.1.70 | KMAKEL_18435 | -
Indole-3-acetaldehyde:NAD+ oxidoreductase | H2O + NAD + Indoleacetaldehyde <=> 2 H+ + NADH + Indoleacetate | cytosol | 1.2.1.3, 1.1.1.70 | KMAKEL_18435 | -
2-Propyn-1-al:NAD+ oxidoreductase | H2O + NAD + 2-Propyn-1-al <=> 2 H+ + NADH + Propynoate | cytosol | 1.2.1.3, 1.1.1.70 | KMAKEL_18435 | -
D-Glucuronolactone:NAD+ oxidoreductase | 2 H2O + NAD + Glucurone => 3 H+ + NADH + D-Glucarate | cytosol | 1.2.1.3, 1.1.1.70 | KMAKEL_18435 | -
4-Trimethylammoniobutanal:NAD+ 1-oxidoreductase | H2O + NAD + 4-Trimethylammoniobutanal <=> 2 H+ + NADH + gamma-butyrobetaine | cytosol | 1.2.1.3, 1.1.1.70 | KMAKEL_18435 | -
3,4-Dihydroxyphenylacetaldehyde:NAD+ oxidoreductase | H2O + NAD + Protocatechuatealdehyde <=> 2 H+ + NADH + Homoprotocatechuate | cytosol | 1.2.1.3, 1.1.1.70 | KMAKEL_18435 | -
(S)-Methylmalonate semialdehyde:NAD+ oxidoreductase | H2O + NAD + 3-Oxo-2-methylpropanoate <=> 2 H+ + NADH + Methylmalonate | cytosol | 1.2.1.3, 1.1.1.70 | KMAKEL_18435 | -
Imidazole acetaldehyde:NAD+ oxidoreductase | H2O + NAD + Imidazole acetaldehyde <=> 2 H+ + NADH + 4-Imidazoleacetate | cytosol | 1.2.1.3, 1.1.1.70 | KMAKEL_18435 | -
3alpha,7alpha-Dihydroxy-5beta-cholestan-26-al:NAD+ oxidoreductase | H2O + NAD + 3alpha,7alpha-Dihydroxy-5beta-cholestan-26-al <=> 2 H+ + NADH + 3alpha,7alpha-Dihydroxy-5beta-cholestanate | cytosol | 1.2.1.3, 1.1.1.70 | KMAKEL_18435 | -
3,4-Dihydroxymandelaldehyde:NAD+ oxidoreductase | H2O + NAD + 3,4-Dihydroxymandelaldehyde <=> 2 H+ + NADH + Dihydroxymandelic acid | cytosol | 1.2.1.3, 1.1.1.70 | KMAKEL_18435 | -
3-Methoxy-4-hydroxyphenylglycolaldehyde:NAD+ oxidoreductase | H2O + NAD + 3-Methoxy-4-hydroxyphenylglycolaldehyde <=> 2 H+ + NADH + Vanillylmandelic acid | cytosol | 1.2.1.3, 1.1.1.70 | KMAKEL_18435 | -
5-Hydroxyindoleacetaldehyde:NAD+ oxidoreductase | H2O + NAD + 5-Hydroxyindoleacetaldehyde <=> 2 H+ + NADH + 5-Hydroxyindoleacetate | cytosol | 1.2.1.3, 1.1.1.70 | KMAKEL_18435 | -
N4-Acetylaminobutanal:NAD+ oxidoreductase | H2O + NAD + N4-Acetylaminobutanal <=> 2 H+ + NADH + 4-Acetamidobutanoate | cytosol | 1.2.1.3, 1.1.1.70 | KMAKEL_18435 | -
Chloroacetaldehyde:NAD+ oxidoreductase | H2O + NAD + 2-Chloroethanal <=> 2 H+ + NADH + Chloroacetic acid | cytosol | 1.2.1.3, 1.1.1.70 | KMAKEL_18435 | -
Aldehyde:NAD+ oxidoreductase | H2O + NAD + Perillaldehyde <=> 2 H+ + NADH + Perillic acid | cytosol | 1.2.1.3, 1.1.1.70 | KMAKEL_18435 | -
1-octanal dehydrogenase (NAD+) | H2O + NAD + octanal <=> 2 H+ + NADH + octanoate | cytosol | 1.2.1.3, 1.1.1.70 | KMAKEL_18435 | -
fatty aldehyde dehydrogenase | H2O + NAD + 1-Octanal <=> 2 H+ + NADH + octanoate | cytosol | 1.2.1.3, 1.1.1.70 | KMAKEL_18435 | -
aldehyde dehydrogenase, putative / antiquitin, putative | H2O + NADP + Acetaldehyde => 2 H+ + NADPH + Acetate | cytosol | 1.2.1.3, 1.1.1.70 | KMAKEL_18435 | -
3-Butyn-1-al:NAD+ oxidoreductase | H2O + NAD + 3-Butyn-1-al <=> 2 H+ + NADH + 3-Butynoate | cytosol | 1.2.1.3, 1.1.1.70 | KMAKEL_18435 | -